Pathway: Riboflavin metabolism - Salmonella enterica subsp. enterica serovar Enteritidis EC20090531
KEGG pathway senq00740
Organism: Salmonella enterica subsp. enterica serovar Enteritidis EC20090531 (Prokaryotes > Bacteria > Enterobacteria > Salmonella)
Projected from a reference pathway through KEGG orthologs, so not all of it need apply to this organism.
Class: Metabolism > Metabolism of cofactors and vitamins

Riboflavin biosynthesis, plants and bacteria, GTP => riboflavin/FMN/FAD (module M00125, complete in this genome):
(1) GTP => 2,5-Diamino-6-(5-phospho-D-ribosylamino)pyrimidin-4(3H)-one. GTP + 4 H2O <=> Formate + 2,5-Diamino-6-(5-phospho-D-ribosylamino)pyrimidin-4(3H)-one + 2 Orthophosphate (R00425, EC 3.5.4.25). Catalysed by GTP cyclohydrolase II: ribA (AU40_07685).
(2) 2,5-Diamino-6-(5-phospho-D-ribosylamino)pyrimidin-4(3H)-one => 5-Amino-6-(5'-phosphoribosylamino)uracil. 2,5-Diamino-6-(5-phospho-D-ribosylamino)pyrimidin-4(3H)-one + H2O <=> 5-Amino-6-(5'-phosphoribosylamino)uracil + Ammonia (R03459, EC 3.5.4.26). Catalysed by diaminohydroxyphosphoribosylaminopyrimidine deaminase / 5-amino-6-(5-phosphoribosylamino)uracil reductase: ribD (AU40_02255).
(3) 5-Amino-6-(5'-phosphoribosylamino)uracil => 5-Amino-6-(5'-phospho-D-ribitylamino)uracil. 5-Amino-6-(5'-phospho-D-ribitylamino)uracil + NADP+ <=> 5-Amino-6-(5'-phosphoribosylamino)uracil + NADPH + H+ (R03458, EC 1.1.1.193). Catalysed by diaminohydroxyphosphoribosylaminopyrimidine deaminase / 5-amino-6-(5-phosphoribosylamino)uracil reductase: ribD.
(4) 5-Amino-6-(5'-phospho-D-ribitylamino)uracil => 5-Amino-6-(1-D-ribitylamino)uracil. 5-Amino-6-(5'-phospho-D-ribitylamino)uracil + H2O <=> 5-Amino-6-(1-D-ribitylamino)uracil + Orthophosphate (R07280, EC 3.1.3.104). Catalysed by FMN hydrolase / 5-amino-6-(5-phospho-D-ribitylamino)uracil phosphatase: AU40_04695; FMN hydrolase / 5-amino-6-(5-phospho-D-ribitylamino)uracil phosphatase: AU40_21600.
(5) New starting compound: D-Ribulose 5-phosphate => L-3,4-Dihydroxybutan-2-one 4-phosphate. D-Ribulose 5-phosphate <=> L-3,4-Dihydroxybutan-2-one 4-phosphate + Formate (R07281, EC 4.1.99.12). Catalysed by 3,4-dihydroxy 2-butanone 4-phosphate synthase: ribB (AU40_17410).
(6) 5-Amino-6-(1-D-ribitylamino)uracil + L-3,4-Dihydroxybutan-2-one 4-phosphate => 6,7-Dimethyl-8-(D-ribityl)lumazine. 5-Amino-6-(1-D-ribitylamino)uracil + L-3,4-Dihydroxybutan-2-one 4-phosphate <=> 6,7-Dimethyl-8-(D-ribityl)lumazine + 2 H2O + Orthophosphate (R04457, EC 2.5.1.78). Catalysed by 6,7-dimethyl-8-ribityllumazine synthase: ribH (AU40_02260).
(7) 6,7-Dimethyl-8-(D-ribityl)lumazine => Riboflavin. 2 6,7-Dimethyl-8-(D-ribityl)lumazine <=> Riboflavin + 5-Amino-6-(1-D-ribitylamino)uracil (R00066, EC 2.5.1.9). Catalysed by riboflavin synthase: AU40_09390.
(8) Riboflavin => FMN. ATP + Riboflavin <=> ADP + FMN (R00549, EC 2.7.1.26). Catalysed by riboflavin kinase / FMN adenylyltransferase: AU40_00245.
(9) FMN => FAD. ATP + FMN <=> Diphosphate + FAD (R00161, EC 2.7.7.2). Catalysed by riboflavin kinase / FMN adenylyltransferase: AU40_00245.

Further reactions:
FMN => Riboflavin. FMN + H2O <=> Riboflavin + Orthophosphate (R00548, EC 3.1.3.102, 3.1.3.2). Catalysed by acid phosphatase (class B): aphA (AU40_23230); acid phosphatase (class A): AU40_23625; FMN hydrolase / 5-amino-6-(5-phospho-D-ribitylamino)uracil phosphatase: AU40_04695; FMN hydrolase / 5-amino-6-(5-phospho-D-ribitylamino)uracil phosphatase: AU40_21600.
Riboflavin => Reduced riboflavin. Reduced riboflavin + NADP+ <=> Riboflavin + NADPH + H+ (R05707, EC 1.5.1.41). Catalysed by NAD(P)H-flavin reductase: fre (AU40_21770).
FMN => Reduced FMN. Reduced FMN + NAD+ <=> FMN + NADH + H+ (R05705, EC 1.5.1.36, 1.5.1.41). Catalysed by flavin reductase (NADH): hpaC (AU40_05570); NAD(P)H-flavin reductase: fre.
Dimethylallyl phosphate + Reduced FMN => Prenylated FMNH2. Dimethylallyl phosphate + Reduced FMN <=> Prenylated FMNH2 + Orthophosphate (R11225, EC 2.5.1.129). Catalysed by flavin prenyltransferase: AU40_13250, AU40_15785.
Riboflavin => Reduced riboflavin. Reduced riboflavin + NAD+ <=> Riboflavin + NADH + H+ (R09750, EC 1.5.1.36, 1.5.1.41). Catalysed by flavin reductase (NADH): hpaC; NAD(P)H-flavin reductase: fre.
FAD => FADH2. FADH2 + NAD+ <=> FAD + NADH + H+ (R09748, EC 1.5.1.36). Catalysed by flavin reductase (NADH): hpaC.
Dimethylallyl diphosphate => Dimethylallyl phosphate. Dimethylallyl diphosphate + H2O <=> Dimethylallyl phosphate + Orthophosphate (R12896, EC 3.6.1.-). Catalysed by ADP-ribose diphosphatase: nudF (AU40_17355); phosphatase NudJ: AU40_10500.
Prenol => Dimethylallyl phosphate. Prenol + ATP <=> Dimethylallyl phosphate + ADP (R12897, EC 2.7.1.-). Catalysed by hydroxyethylthiazole kinase: AU40_12105.

Modules complete in this genome:
Riboflavin biosynthesis, plants and bacteria, GTP => riboflavin/FMN/FAD (M00125)
